One subsystem of Mada106 (Talon-Jost/SynCom), a genome-scale metabolic model of an organism or community that the file does not name: 3 reactions and 4 genes.

reaction | equation | compartment | EC | gene rule | PMID
malonyl-CoA carboxy-lyase (acetyl-CoA-forming) | H+ + Malonyl-CoA => CO2 + Acetyl-CoA | cytosol | 4.1.1.9 | gnl_DSMZ_unitig_0_quiver_consensus_1897956_1899170 | -
Methylmalonyl-CoA carboxy-lyase | Methylmalonyl-CoA => CO2 + Propionyl-CoA | cytosol | 4.1.1.9 | gnl_DSMZ_unitig_0_quiver_consensus_1897956_1899170 | -
methylmalonyl-CoA carboxy-lyase | H+ + L-methylmalonyl-CoA => CO2 + Propionyl-CoA | cytosol | 4.1.1.9 | gnl_DSMZ_unitig_0_quiver_consensus_1897956_1899170 or gnl_DSMZ_unitig_0_quiver_consensus_1899236_1900618 or gnl_DSMZ_unitig_0_quiver_consensus_2312037_2313608 or gnl_DSMZ_unitig_0_quiver_consensus_2327678_2326263 | -

Genes: gnl_DSMZ_unitig_0_quiver_consensus_1897956_1899170, gnl_DSMZ_unitig_0_quiver_consensus_1899236_1900618, gnl_DSMZ_unitig_0_quiver_consensus_2312037_2313608, gnl_DSMZ_unitig_0_quiver_consensus_2327678_2326263

Subsystem: curacin A biosynthesis